AGORA2 Escherichia coli PA40: Transport, periplasmatic (part 4 of 5)
Organism: Escherichia coli PA40
1129 reactions.

675. beta-glucuronidase reaction product export Isosorbide 5-Mononitrate, periplasmatic
   Isosorbide 5-Mononitrate [cytosol] → Isosorbide 5-Mononitrate [periplasm]

676. Isosorbide 5-Mononitrate  diffusion extracellular to periplasm
   Isosorbide 5-Mononitrate [extracellular space] ⇌ Isosorbide 5-Mononitrate [periplasm]

677. Ketoprofen Glucuronide diffusion extracellular to periplasm
   Ketoprofen Glucuronide [extracellular space] ⇌ Ketoprofen Glucuronide [periplasm]

678. Glucuronate transport in via proton symport Ketoprofen Glucuronide, periplasmatic
   H+ [periplasm] + Ketoprofen Glucuronide [periplasm] → H+ [cytosol] + Ketoprofen Glucuronide [cytosol]

679. beta-glucuronidase reaction product export Ketoprofen (2-(3-Benzoylphenyl)Propionic Acid), periplasmatic
   Ketoprofen (2-(3-Benzoylphenyl)Propionic Acid) [cytosol] → Ketoprofen (2-(3-Benzoylphenyl)Propionic Acid) [periplasm]

680. Ketoprofen (2-(3-Benzoylphenyl)Propionic Acid) diffusion extracellular to periplasm
   Ketoprofen (2-(3-Benzoylphenyl)Propionic Acid) [extracellular space] ⇌ Ketoprofen (2-(3-Benzoylphenyl)Propionic Acid) [periplasm]

681. potassium diffusion extracellular to periplasm
   potassium [extracellular space] ⇌ potassium [periplasm]

682. potassium transport via uniport reversible (facilitated diffusion), periplasmatic
   potassium [periplasm] ⇌ potassium [cytosol]

683. potassium proton antiporter irreversible, periplasmatic
   H+ [periplasm] + potassium [cytosol] → H+ [cytosol] + potassium [periplasm]

684. Lactulose diffusion extracellular to periplasm
   Lactulose [extracellular space] ⇌ Lactulose [periplasm]

685. Lactulose transport via proton symport, periplasmatic
   H+ [periplasm] + Lactulose [periplasm] ⇌ H+ [cytosol] + Lactulose [cytosol]

686. D-lactate diffusion extracellular to periplasm
   D-lactate [extracellular space] ⇌ D-lactate [periplasm]

687. D-Lactate Transport via Proton Symport, periplasmatic
   H+ [periplasm] + D-lactate [periplasm] ⇌ H+ [cytosol] + D-lactate [cytosol]

688. L-lactate diffusion extracellular to periplasm
   L-lactate [extracellular space] ⇌ L-lactate [periplasm]

689. L-Lactate Reversible Transport via Proton Symport, periplasmatic
   H+ [periplasm] + L-lactate [periplasm] ⇌ H+ [cytosol] + L-lactate [cytosol]

690. Lactose diffusion extracellular to periplasm
   Lactose [extracellular space] ⇌ Lactose [periplasm]

691. lactose transport via ABC system (import), periplasmatic
   ATP [cytosol] + H2O [cytosol] + Lactose [periplasm] → ADP [cytosol] + H+ [cytosol] + Lactose [cytosol] + phosphate [cytosol]

692. Lactose transport via proton symport, periplasmatic
   H+ [periplasm] + Lactose [periplasm] ⇌ H+ [cytosol] + Lactose [cytosol]

693. L-cysteate(1-) diffusion extracellular to periplasm
   L-cysteate(1-) [extracellular space] ⇌ L-cysteate(1-) [periplasm]

694. L-cysteate transport via ABC system, periplasmatic
   L-cysteate(1-) [periplasm] + ATP [cytosol] + H2O [cytosol] → L-cysteate(1-) [cytosol] + ADP [cytosol] + H+ [cytosol] + phosphate [cytosol]

695. L-leucine diffusion extracellular to periplasm
   L-leucine [extracellular space] ⇌ L-leucine [periplasm]

696. L-leucine transport via ABC system, periplasmatic
   ATP [cytosol] + H2O [cytosol] + L-leucine [periplasm] → ADP [cytosol] + H+ [cytosol] + L-leucine [cytosol] + phosphate [cytosol]

697. L-leucine reversible transport via proton symport, periplasmatic
   H+ [periplasm] + L-leucine [periplasm] ⇌ H+ [cytosol] + L-leucine [cytosol]

698. beta-glucuronidase reaction product export Losartan-E3174/ losartan-M6, periplasmatic
   Losartan-E3174/ losartan-M6 [cytosol] → Losartan-E3174/ losartan-M6 [periplasm]

699. Losartan-E3174/ losartan-M6 diffusion extracellular to periplasm
   Losartan-E3174/ losartan-M6 [extracellular space] ⇌ Losartan-E3174/ losartan-M6 [periplasm]

700. Losartan-N1-glucuronide diffusion extracellular to periplasm
   Losartan-N1-glucuronide [extracellular space] ⇌ Losartan-N1-glucuronide [periplasm]

701. Glucuronate transport in via proton symport Losartan-N1-glucuronide, periplasmatic
   H+ [periplasm] + Losartan-N1-glucuronide [periplasm] → H+ [cytosol] + Losartan-N1-glucuronide [cytosol]

702. Losartan-M4 (glucuronide derivative) diffusion extracellular to periplasm
   Losartan-M4 (glucuronide derivative) [extracellular space] ⇌ Losartan-M4 (glucuronide derivative) [periplasm]

703. Glucuronate transport in via proton symport Losartan-M4 (glucuronide derivative), periplasmatic
   H+ [periplasm] + Losartan-M4 (glucuronide derivative) [periplasm] → H+ [cytosol] + Losartan-M4 (glucuronide derivative) [cytosol]

704. Losartan-N2-glucuronide / Losartan-M7 diffusion extracellular to periplasm
   Losartan-N2-glucuronide / Losartan-M7 [extracellular space] ⇌ Losartan-N2-glucuronide / Losartan-M7 [periplasm]

705. Glucuronate transport in via proton symport Losartan-N2-glucuronide / Losartan-M7, periplasmatic
   H+ [periplasm] + Losartan-N2-glucuronide / Losartan-M7 [periplasm] → H+ [cytosol] + Losartan-N2-glucuronide / Losartan-M7 [cytosol]

706. beta-glucuronidase reaction product export Losartan, periplasmatic
   Losartan [cytosol] → Losartan [periplasm]

707. Losartan diffusion extracellular to periplasm
   Losartan [extracellular space] ⇌ Losartan [periplasm]

708. Maltohexaose diffusion extracellular to periplasm
   Maltohexaose [extracellular space] ⇌ Maltohexaose [periplasm]

709. maltohexaose transport via ABC system, periplasmatic
   ATP [cytosol] + H2O [cytosol] + Maltohexaose [periplasm] → ADP [cytosol] + H+ [cytosol] + Maltohexaose [cytosol] + phosphate [cytosol]

710. maltotriose diffusion extracellular to periplasm
   maltotriose [extracellular space] ⇌ maltotriose [periplasm]

711. Maltotriose transport via ABC system, periplasmatic, EC 3.6.3
   ATP [cytosol] + H2O [cytosol] + maltotriose [periplasm] → ADP [cytosol] + H+ [cytosol] + maltotriose [cytosol] + phosphate [cytosol]

712. Maltose diffusion extracellular to periplasm
   Maltose [extracellular space] ⇌ Maltose [periplasm]

713. maltose transport via ABC system, periplasmatic, EC 3.6.3.19
   ATP [cytosol] + H2O [cytosol] + Maltose [periplasm] → ADP [cytosol] + H+ [cytosol] + Maltose [cytosol] + phosphate [cytosol]

714. maltose transport via PEP:Pyr PTS, periplasmatic
   Maltose [periplasm] + Phosphoenolpyruvate [cytosol] → Maltose 6-phosphate [cytosol] + Pyruvate [cytosol]

715. (S)-malate(2-) diffusion extracellular to periplasm
   L-malate [extracellular space] ⇌ L-malate [periplasm]

716. Malate transport via proton symport (2 H), periplasmatic
   2 H+ [periplasm] + L-malate [periplasm] → 2 H+ [cytosol] + L-malate [cytosol]

717. D-Mannose 6-phosphate diffusion extracellular to periplasm
   D-Mannose 6-phosphate [extracellular space] ⇌ D-Mannose 6-phosphate [periplasm]

718. Mannose-6-phosphate transport via phosphate antiport, periplasmatic
   D-Mannose 6-phosphate [periplasm] + 2 phosphate [cytosol] → D-Mannose 6-phosphate [cytosol] + 2 phosphate [periplasm]

719. mannotriose (beta-1,4) diffusion extracellular to periplasm
   mannotriose (beta-1,4) [extracellular space] ⇌ mannotriose (beta-1,4) [periplasm]

720. mannotriose transport via ABC transporter, periplasmatic
   ATP [cytosol] + H2O [cytosol] + mannotriose (beta-1,4) [periplasm] → ADP [cytosol] + H+ [cytosol] + mannotriose (beta-1,4) [cytosol] + phosphate [cytosol]

721. D-Mannose diffusion extracellular to periplasm
   D-Mannose [extracellular space] ⇌ D-Mannose [periplasm]

722. mannose transport via ABC transporter, periplasmatic
   ATP [cytosol] + H2O [cytosol] + D-Mannose [periplasm] → ADP [cytosol] + H+ [cytosol] + D-Mannose [cytosol] + phosphate [cytosol]

723. D-mannose transport via PEP:Pyr PTS, periplasmatic
   D-Mannose [periplasm] + Phosphoenolpyruvate [cytosol] → D-Mannose 6-phosphate [cytosol] + Pyruvate [cytosol]

724. Midazolam-Glucuronide diffusion extracellular to periplasm
   Midazolam-Glucuronide [extracellular space] ⇌ Midazolam-Glucuronide [periplasm]

725. Glucuronate transport in via proton symport Midazolam-glucuronide, periplasmatic
   H+ [periplasm] + Midazolam-Glucuronide [periplasm] → H+ [cytosol] + Midazolam-Glucuronide [cytosol]

726. Midazolam Glucuronide diffusion extracellular to periplasm
   Midazolam Glucuronide [extracellular space] ⇌ Midazolam Glucuronide [periplasm]

727. Glucuronate transport in via proton symport Midazolam Glucuronide, periplasmatic
   H+ [periplasm] + Midazolam Glucuronide [periplasm] → H+ [cytosol] + Midazolam Glucuronide [cytosol]

728. beta-glucuronidase reaction product export Midazolam, periplasmatic
   Midazolam [cytosol] → Midazolam [periplasm]

729. Midazolam diffusion extracellular to periplasm
   Midazolam [extracellular space] ⇌ Midazolam [periplasm]

730. Melibiose diffusion extracellular to periplasm
   Melibiose [extracellular space] ⇌ Melibiose [periplasm]

731. Melibiose transport in via symport, reversible, periplasmatic
   H+ [periplasm] + Melibiose [periplasm] ⇌ H+ [cytosol] + Melibiose [cytosol]

732. methanol diffusion extracellular to periplasm
   methanol [extracellular space] ⇌ methanol [periplasm]

733. Methanol Diffusion, periplasmatic
   methanol [periplasm] ⇌ methanol [cytosol]

734. L-methionyl-L-alanine diffusion extracellular to periplasm
   L-methionyl-L-alanine [extracellular space] ⇌ L-methionyl-L-alanine [periplasm]

735. L-methionyl-L-alanine transport via ABC system, periplasmatic
   ATP [cytosol] + H2O [cytosol] + L-methionyl-L-alanine [periplasm] → ADP [cytosol] + H+ [cytosol] + L-methionyl-L-alanine [cytosol] + phosphate [cytosol]

736. L-methionine-R-sulfoxide diffusion extracellular to periplasm
   L-methionine-R-sulfoxide [extracellular space] ⇌ L-methionine-R-sulfoxide [periplasm]

737. L-methionine R-oxide transport via ABC system, periplasmatic
   ATP [cytosol] + H2O [cytosol] + L-methionine-R-sulfoxide [periplasm] → ADP [cytosol] + H+ [cytosol] + L-methionine-R-sulfoxide [cytosol] + phosphate [cytosol]

738. L-Methionine Sulfoxide diffusion extracellular to periplasm
   L-Methionine Sulfoxide [extracellular space] ⇌ L-Methionine Sulfoxide [periplasm]

739. L-methionine S-oxide transport via ABC system, periplasmatic
   ATP [cytosol] + H2O [cytosol] + L-Methionine Sulfoxide [periplasm] → ADP [cytosol] + H+ [cytosol] + L-Methionine Sulfoxide [cytosol] + phosphate [cytosol]

740. D-Methionine diffusion extracellular to periplasm
   D-Methionine [extracellular space] ⇌ D-Methionine [periplasm]

741. D-methionine transport via ABC system, periplasmatic
   ATP [cytosol] + H2O [cytosol] + D-Methionine [periplasm] → ADP [cytosol] + H+ [cytosol] + D-Methionine [cytosol] + phosphate [cytosol]

742. L-methionine diffusion extracellular to periplasm
   L-methionine [extracellular space] ⇌ L-methionine [periplasm]

743. magnesium diffusion extracellular to periplasm
   magnesium [extracellular space] ⇌ magnesium [periplasm]

744. magnesium transport via ABC system, periplasmatic
   ATP [cytosol] + H2O [cytosol] + magnesium [periplasm] → ADP [cytosol] + H+ [cytosol] + magnesium [cytosol] + phosphate [cytosol]

745. magnesium transport in/out via permease (no H+), periplasmatic
   magnesium [cytosol] ⇌ magnesium [periplasm]

746. Misonidazole Glucuronide diffusion extracellular to periplasm
   Misonidazole Glucuronide [extracellular space] ⇌ Misonidazole Glucuronide [periplasm]

747. Glucuronate transport in via proton symport Misonidazole Glucuronide, periplasmatic
   H+ [periplasm] + Misonidazole Glucuronide [periplasm] → H+ [cytosol] + Misonidazole Glucuronide [cytosol]

748. beta-glucuronidase reaction product export Misonidazole, periplasmatic
   Misonidazole [cytosol] → Misonidazole [periplasm]

749. Misonidazole diffusion extracellular to periplasm
   Misonidazole [extracellular space] ⇌ Misonidazole [periplasm]

750. Menaquinone Secretion/ Uptake (Menaquinone 8), periplasmatic
   Menaquinone 8 [cytosol] ⇌ Menaquinone 8 [periplasm]

751. Menaquinone 8 diffusion extracellular to periplasm
   Menaquinone 8 [extracellular space] ⇌ Menaquinone 8 [periplasm]

752. Mn2+ diffusion extracellular to periplasm
   Mn2+ [extracellular space] ⇌ Mn2+ [periplasm]

753. manganese transport in via proton symport, periplasmatic
   H+ [periplasm] + Mn2+ [periplasm] → H+ [cytosol] + Mn2+ [cytosol]

754. D-Mannitol diffusion extracellular to periplasm
   D-Mannitol [extracellular space] ⇌ D-Mannitol [periplasm]

755. mannitol transport via PEP:Pyr PTS, periplasmatic
   D-Mannitol [periplasm] + Phosphoenolpyruvate [cytosol] → D-Mannitol 1-phosphate [cytosol] + Pyruvate [cytosol]

756. 3-(n-Morpholino)Propanesulfonic Acid diffusion extracellular to periplasm
   3-(n-Morpholino)Propanesulfonic Acid [extracellular space] ⇌ 3-(n-Morpholino)Propanesulfonic Acid [periplasm]

757. MOPS transport via ABC system, periplasmatic
   ATP [cytosol] + H2O [cytosol] + 3-(n-Morpholino)Propanesulfonic Acid [periplasm] → ADP [cytosol] + H+ [cytosol] + 3-(n-Morpholino)Propanesulfonic Acid [cytosol] + phosphate [cytosol]

758. Menaquinone 7 secretion, periplasmatic
   Menaquinone 7 [cytosol] → Menaquinone 7 [periplasm]

759. Menaquinone 7 diffusion extracellular to periplasm
   Menaquinone 7 [extracellular space] ⇌ Menaquinone 7 [periplasm]

760. Morphine 3-Glucuronide diffusion extracellular to periplasm
   Morphine 3-Glucuronide [extracellular space] ⇌ Morphine 3-Glucuronide [periplasm]

761. Glucuronate transport in via proton symport Morphine 3-Glucuronide, periplasmatic
   H+ [periplasm] + Morphine 3-Glucuronide [periplasm] → H+ [cytosol] + Morphine 3-Glucuronide [cytosol]

762. Morphine 6-Glucuronide diffusion extracellular to periplasm
   Morphine 6-Glucuronide [extracellular space] ⇌ Morphine 6-Glucuronide [periplasm]

763. Glucuronate transport in via proton symport Morphine 6-Glucuronide, periplasmatic
   H+ [periplasm] + Morphine 6-Glucuronide [periplasm] → H+ [cytosol] + Morphine 6-Glucuronide [cytosol]

764. beta-glucuronidase reaction product export Morphine, periplasmatic
   Morphine [cytosol] → Morphine [periplasm]

765. Morphine diffusion extracellular to periplasm
   Morphine [extracellular space] ⇌ Morphine [periplasm]

766. methanesulfonate diffusion extracellular to periplasm
   methanesulfonate [extracellular space] ⇌ methanesulfonate [periplasm]

767. methanesulfonate transport via ABC system (periplasm), periplasmatic
   ATP [cytosol] + H2O [cytosol] + methanesulfonate [periplasm] → ADP [cytosol] + H+ [cytosol] + methanesulfonate [cytosol] + phosphate [cytosol]

768. Transport of Thf, Extracellular , periplasmatic
   5-Methyltetrahydrofolate [cytosol] → 5-Methyltetrahydrofolate [periplasm]

769. Metronidazole Beta-D-Glucuronide diffusion extracellular to periplasm
   Metronidazole Beta-D-Glucuronide [extracellular space] ⇌ Metronidazole Beta-D-Glucuronide [periplasm]

770. Glucuronate transport in via proton symport Metronidazole Beta-D-Glucuronide, periplasmatic
   H+ [periplasm] + Metronidazole Beta-D-Glucuronide [periplasm] → H+ [cytosol] + Metronidazole Beta-D-Glucuronide [cytosol]

771. beta-glucuronidase reaction product export Metronidazole, periplasmatic
   Metronidazole [cytosol] → Metronidazole [periplasm]

772. Metronidazole diffusion extracellular to periplasm
   Metronidazole [extracellular space] ⇌ Metronidazole [periplasm]

773. Sodium diffusion extracellular to periplasm
   Sodium [extracellular space] ⇌ Sodium [periplasm]

774. Nicotinic acid transport by proton symport reversible, periplasmatic
   H+ [cytosol] + Nicotinate [cytosol] ⇌ H+ [periplasm] + Nicotinate [periplasm]

775. Nicotinate diffusion extracellular to periplasm
   Nicotinate [extracellular space] ⇌ Nicotinate [periplasm]

776. Sodium Proton Antiporter (H:Na Is 1:1), periplasmatic
   H+ [periplasm] + Sodium [cytosol] ⇌ H+ [cytosol] + Sodium [periplasm]

777. Nicotinamide transport by proton symport reversible, periplasmatic
   H+ [cytosol] + Nicotinamide [cytosol] ⇌ H+ [periplasm] + Nicotinamide [periplasm]

778. Nicotinamide diffusion extracellular to periplasm
   Nicotinamide [extracellular space] ⇌ Nicotinamide [periplasm]

779. Nitrosochloramphenicol diffusion extracellular to periplasm
   Nitrosochloramphenicol [extracellular space] ⇌ Nitrosochloramphenicol [periplasm]

780. Transport of Ammonium ion, periplasmatic
   Ammonium [periplasm] ⇌ Ammonium [cytosol]

781. Ammonium diffusion extracellular to periplasm
   Ammonium [extracellular space] ⇌ Ammonium [periplasm]

782. NMN diffusion extracellular to periplasm
   NMN [extracellular space] ⇌ NMN [periplasm]

783. NMN permease, periplasmatic
   NMN [periplasm] → NMN [cytosol]

784. Nitrite diffusion extracellular to periplasm
   Nitrite [extracellular space] ⇌ Nitrite [periplasm]

785. nitrite transport in via proton symport, irreversible, periplasmatic
   H+ [periplasm] + Nitrite [periplasm] → H+ [cytosol] + Nitrite [cytosol]

786. nitrate transport in via nitrite antiport, periplasmatic
   Nitrite [cytosol] + Nitrate [periplasm] → Nitrite [periplasm] + Nitrate [cytosol]

787. Nitrate diffusion extracellular to periplasm
   Nitrate [extracellular space] ⇌ Nitrate [periplasm]

788. nitrate transport via ABC system, periplasmatic, EC 3.6.3.26
   ATP [cytosol] + H2O [cytosol] + Nitrate [periplasm] → ADP [cytosol] + H+ [cytosol] + Nitrate [cytosol] + phosphate [cytosol]

789. Nisoldipine (M5) Glucuronide diffusion extracellular to periplasm
   Nisoldipine (M5) Glucuronide [extracellular space] ⇌ Nisoldipine (M5) Glucuronide [periplasm]

790. Glucuronate transport in via proton symport Nisoldipine (M5) Glucuronide, periplasmatic
   H+ [periplasm] + Nisoldipine (M5) Glucuronide [periplasm] → H+ [cytosol] + Nisoldipine (M5) Glucuronide [cytosol]

791. beta-glucuronidase reaction product export Nisoldipine (M5), periplasmatic
   Nisoldipine (M5) [cytosol] → Nisoldipine (M5) [periplasm]

792. Nisoldipine (M5) diffusion extracellular to periplasm
   Nisoldipine (M5) [extracellular space] ⇌ Nisoldipine (M5) [periplasm]

793. Norverapamil Glucuronide diffusion extracellular to periplasm
   Norverapamil Glucuronide [extracellular space] ⇌ Norverapamil Glucuronide [periplasm]

794. Glucuronate transport in via proton symport Norverapamil Glucuronide, periplasmatic
   H+ [periplasm] + Norverapamil Glucuronide [periplasm] → H+ [cytosol] + Norverapamil Glucuronide [cytosol]

795. Norverapamil diffusion extracellular to periplasm
   Norverapamil [extracellular space] ⇌ Norverapamil [periplasm]

796. Nitrazepam, Benzalin, Neozepam diffusion extracellular to periplasm
   Nitrazepam, Benzalin, Neozepam [extracellular space] ⇌ Nitrazepam, Benzalin, Neozepam [periplasm]

797. N-Hydroxylated Phenacetin Glucuronide diffusion extracellular to periplasm
   N-Hydroxylated Phenacetin Glucuronide [extracellular space] ⇌ N-Hydroxylated Phenacetin Glucuronide [periplasm]

798. Glucuronate transport in via proton symport N-Hydroxylated Phenacetin Glucuronide, periplasmatic
   N-Hydroxylated Phenacetin Glucuronide [periplasm] + H+ [periplasm] → N-Hydroxylated Phenacetin Glucuronide [cytosol] + H+ [cytosol]

799. beta-glucuronidase reaction product export N-Hydroxylated Phenacetin, periplasmatic
   N-Hydroxylated Phenacetin [cytosol] → N-Hydroxylated Phenacetin [periplasm]

800. N-Hydroxylated Phenacetin diffusion extracellular to periplasm
   N-Hydroxylated Phenacetin [extracellular space] ⇌ N-Hydroxylated Phenacetin [periplasm]

801. O2 transport in via diffusion, periplasmatic
   O2 [periplasm] → O2 [cytosol]

802. O2 diffusion extracellular to periplasm
   O2 [extracellular space] ⇌ O2 [periplasm]

803. octadecanoate (n-C18:0) diffusion extracellular to periplasm
   octadecanoate (n-C18:0) [extracellular space] ⇌ octadecanoate (n-C18:0) [periplasm]

804. Octadecanoate transport via proton symport, periplasmatic
   H+ [periplasm] + octadecanoate (n-C18:0) [periplasm] → H+ [cytosol] + octadecanoate (n-C18:0) [cytosol]

805. O-Desmethylepigalantamine Glucuronide diffusion extracellular to periplasm
   O-Desmethylepigalantamine Glucuronide [extracellular space] ⇌ O-Desmethylepigalantamine Glucuronide [periplasm]

806. Glucuronate transport in via proton symport O-Desmethylepigalantamine Glucuronide, periplasmatic
   H+ [periplasm] + O-Desmethylepigalantamine Glucuronide [periplasm] → H+ [cytosol] + O-Desmethylepigalantamine Glucuronide [cytosol]

807. beta-glucuronidase reaction product export O-Desmethylepigalantamine, periplasmatic
   O-Desmethylepigalantamine [cytosol] → O-Desmethylepigalantamine [periplasm]

808. O-Desmethylepigalantamine diffusion extracellular to periplasm
   O-Desmethylepigalantamine [extracellular space] ⇌ O-Desmethylepigalantamine [periplasm]

809. O-Desmethylgalantamine Glucuronide diffusion extracellular to periplasm
   O-Desmethylgalantamine Glucuronide [extracellular space] ⇌ O-Desmethylgalantamine Glucuronide [periplasm]

810. Glucuronate transport in via proton symport O-Desmethylgalantamine Glucuronide, periplasmatic
   H+ [periplasm] + O-Desmethylgalantamine Glucuronide [periplasm] → H+ [cytosol] + O-Desmethylgalantamine Glucuronide [cytosol]

811. beta-glucuronidase reaction product export O-Desmethylgalantamine, periplasmatic
   O-Desmethylgalantamine [cytosol] → O-Desmethylgalantamine [periplasm]

812. O-Desmethylgalantamine diffusion extracellular to periplasm
   O-Desmethylgalantamine [extracellular space] ⇌ O-Desmethylgalantamine [periplasm]

813. Etravarine Monohydroxylated Glucuronide (M7) diffusion extracellular to periplasm
   Etravarine Monohydroxylated Glucuronide (M7) [extracellular space] ⇌ Etravarine Monohydroxylated Glucuronide (M7) [periplasm]

814. Glucuronate transport in via proton symport Etravarine Monohydroxylated Glucuronide (M7), periplasmatic
   H+ [periplasm] + Etravarine Monohydroxylated Glucuronide (M7) [periplasm] → H+ [cytosol] + Etravarine Monohydroxylated Glucuronide (M7) [cytosol]

815. beta-glucuronidase reaction product export Etravarine Monohydroxylated (M1  M2  M3), periplasmatic
   Etravarine Monohydroxylated (M1, M2, M3) [cytosol] → Etravarine Monohydroxylated (M1, M2, M3) [periplasm]

816. Etravarine Monohydroxylated (M1, M2, M3) diffusion extracellular to periplasm
   Etravarine Monohydroxylated (M1, M2, M3) [extracellular space] ⇌ Etravarine Monohydroxylated (M1, M2, M3) [periplasm]

817. Phenobarbital O-Glucuronide diffusion extracellular to periplasm
   Phenobarbital O-Glucuronide [extracellular space] ⇌ Phenobarbital O-Glucuronide [periplasm]

818. Glucuronate transport in via proton symport Phenobarbital O-Glucuronide, periplasmatic
   H+ [periplasm] + Phenobarbital O-Glucuronide [periplasm] → H+ [cytosol] + Phenobarbital O-Glucuronide [cytosol]

819. beta-glucuronidase reaction product export P-Hydroxyphenobarbital, periplasmatic
   P-Hydroxyphenobarbital [cytosol] → P-Hydroxyphenobarbital [periplasm]

820. P-Hydroxyphenobarbital diffusion extracellular to periplasm
   P-Hydroxyphenobarbital [extracellular space] ⇌ P-Hydroxyphenobarbital [periplasm]

821. phenylacetate diffusion extracellular to periplasm
   phenylacetate [extracellular space] ⇌ phenylacetate [periplasm]

822. phenylacetate transport in via proton symporter, periplasmatic
   H+ [periplasm] + phenylacetate [periplasm] ⇌ H+ [cytosol] + phenylacetate [cytosol]

823. Lead diffusion extracellular to periplasm
   Lead [extracellular space] ⇌ Lead [periplasm]

824. Lead (Pb+2) ABC transporter, periplasmatic
   ATP [cytosol] + H2O [cytosol] + Lead [cytosol] → ADP [cytosol] + H+ [cytosol] + Lead [periplasm] + phosphate [cytosol]

825. p-Cresol diffusion extracellular to periplasm
   p-Cresol [extracellular space] ⇌ p-Cresol [periplasm]

826. p-cresol transport via proton symport, periplasmatic
   H+ [periplasm] + p-Cresol [periplasm] ⇌ H+ [cytosol] + p-Cresol [cytosol]

827. Protoheme diffusion extracellular to periplasm
   Protoheme [extracellular space] ⇌ Protoheme [periplasm]

828. Heme transport via ABC system, periplasmatic
   ATP [cytosol] + H2O [cytosol] + Protoheme [periplasm] → ADP [cytosol] + H+ [cytosol] + Protoheme [cytosol] + phosphate [cytosol]

829. L-phenylalanine diffusion extracellular to periplasm
   L-phenylalanine [extracellular space] ⇌ L-phenylalanine [periplasm]

830. L-phenylalanine transport via proton symport, periplasmatic
   H+ [periplasm] + L-phenylalanine [periplasm] → H+ [cytosol] + L-phenylalanine [cytosol]

831. Transport of L-Phenylalanine  via Diffusion, periplasmatic
   L-phenylalanine [periplasm] ⇌ L-phenylalanine [cytosol]

832. 3-(3-Hydroxyphenyl)Propionate Glucuronide diffusion extracellular to periplasm
   3-(3-Hydroxyphenyl)Propionate Glucuronide [extracellular space] ⇌ 3-(3-Hydroxyphenyl)Propionate Glucuronide [periplasm]

833. Glucuronate transport in via proton symport 3-(3-Hydroxyphenyl)Propionate Glucuronide, periplasmatic
   H+ [periplasm] + 3-(3-Hydroxyphenyl)Propionate Glucuronide [periplasm] → H+ [cytosol] + 3-(3-Hydroxyphenyl)Propionate Glucuronide [cytosol]

834. beta-glucuronidase reaction product export 3-(3-hydroxyphenyl)propionate, periplasmatic
   p-hydroxyphenylpropionic acid [cytosol] → p-hydroxyphenylpropionic acid [periplasm]

835. p-hydroxyphenylpropionic acid diffusion extracellular to periplasm
   p-hydroxyphenylpropionic acid [extracellular space] ⇌ p-hydroxyphenylpropionic acid [periplasm]

836. Phenacetin Glucuronide diffusion extracellular to periplasm
   Phenacetin Glucuronide [extracellular space] ⇌ Phenacetin Glucuronide [periplasm]

837. Glucuronate transport in via proton symport Phenacetin Glucuronide, periplasmatic
   H+ [periplasm] + Phenacetin Glucuronide [periplasm] → H+ [cytosol] + Phenacetin Glucuronide [cytosol]

838. Pimelate diffusion extracellular to periplasm
   Pimelate [extracellular space] ⇌ Pimelate [periplasm]

839. pimelate transport via diffusion, reversible, periplasmatic
   Pimelate [periplasm] ⇌ Pimelate [cytosol]

840. phosphate transport via ABC system, periplasmatic
   ATP [cytosol] + H2O [cytosol] + phosphate [periplasm] → ADP [cytosol] + H+ [cytosol] + 2 phosphate [cytosol]

841. PIt6b irreversible, periplasmatic
   H+ [periplasm] + phosphate [periplasm] → H+ [cytosol] + phosphate [cytosol]

842. PIt7ir, periplasmatic
   3 Sodium [periplasm] + phosphate [periplasm] → 3 Sodium [cytosol] + phosphate [cytosol]

843. hydrogenphosphate diffusion extracellular to periplasm
   phosphate [extracellular space] ⇌ phosphate [periplasm]

844. (R)-Pantothenate diffusion extracellular to periplasm
   (R)-Pantothenate [extracellular space] ⇌ (R)-Pantothenate [periplasm]

845. Pantothenate sodium symporter, periplasmatic
   Sodium [periplasm] + (R)-Pantothenate [periplasm] → Sodium [cytosol] + (R)-Pantothenate [cytosol]

846. Propionate transport via proton symport reversible, periplasmatic
   H+ [cytosol] + Propionate [cytosol] ⇌ H+ [periplasm] + Propionate [periplasm]

847. propionate diffusion extracellular to periplasm
   Propionate [extracellular space] ⇌ Propionate [periplasm]

848. Diphosphate export via proton symport, periplasmatic
   H+ [cytosol] + Diphosphate [cytosol] → H+ [periplasm] + Diphosphate [periplasm]

849. Diphosphate diffusion extracellular to periplasm
   Diphosphate [extracellular space] ⇌ Diphosphate [periplasm]

850. Phenylpropanoate diffusion extracellular to periplasm
   Phenylpropanoate [extracellular space] ⇌ Phenylpropanoate [periplasm]

851. 3-phenylpropionate transport via proton symport, reversible, periplasmatic
   H+ [periplasm] + Phenylpropanoate [periplasm] ⇌ H+ [cytosol] + Phenylpropanoate [cytosol]

852. Probenecid Acyl Beta-D-Glucuronide diffusion extracellular to periplasm
   Probenecid Acyl Beta-D-Glucuronide [extracellular space] ⇌ Probenecid Acyl Beta-D-Glucuronide [periplasm]

853. Glucuronate transport in via proton symport Probenecid Acyl Beta-D-Glucuronide, periplasmatic
   H+ [periplasm] + Probenecid Acyl Beta-D-Glucuronide [periplasm] → H+ [cytosol] + Probenecid Acyl Beta-D-Glucuronide [cytosol]

854. beta-glucuronidase reaction product export Probenecid, periplasmatic
   Probenecid [cytosol] → Probenecid [periplasm]

855. Probenecid diffusion extracellular to periplasm
   Probenecid [extracellular space] ⇌ Probenecid [periplasm]

856. Prontosil Glucuronide diffusion extracellular to periplasm
   Prontosil Glucuronide [extracellular space] ⇌ Prontosil Glucuronide [periplasm]

857. Glucuronate transport in via proton symport Prontosil Glucuronide, periplasmatic
   H+ [periplasm] + Prontosil Glucuronide [periplasm] → H+ [cytosol] + Prontosil Glucuronide [cytosol]

858. beta-glucuronidase reaction product export Prontosil, periplasmatic
   Prontosil [cytosol] → Prontosil [periplasm]

859. Prontosil diffusion extracellular to periplasm
   Prontosil [extracellular space] ⇌ Prontosil [periplasm]

860. Propranolol Glucuronide diffusion extracellular to periplasm
   Propranolol Glucuronide [extracellular space] ⇌ Propranolol Glucuronide [periplasm]

861. Glucuronate transport in via proton symport Propranolol Glucuronide, periplasmatic
   H+ [periplasm] + Propranolol Glucuronide [periplasm] → H+ [cytosol] + Propranolol Glucuronide [cytosol]

862. beta-glucuronidase reaction product export Propranolol, periplasmatic
   Propranolol [cytosol] → Propranolol [periplasm]

863. Propranolol diffusion extracellular to periplasm
   Propranolol [extracellular space] ⇌ Propranolol [periplasm]

864. L-proline diffusion extracellular to periplasm
   L-proline [extracellular space] ⇌ L-proline [periplasm]

865. Transport of Proline via Pat4, periplasmatic
   L-proline [periplasm] ⇌ L-proline [cytosol]

866. L-proline transport via ABC system, periplasmatic
   ATP [cytosol] + H2O [cytosol] + L-proline [periplasm] → ADP [cytosol] + H+ [cytosol] + phosphate [cytosol] + L-proline [cytosol]

867. L proline transport in via proton symport, periplasmatic
   H+ [periplasm] + L-proline [periplasm] → H+ [cytosol] + L-proline [cytosol]

868. Na+/Proline-L Symporter, periplasmatic
   Sodium [periplasm] + L-proline [periplasm] → Sodium [cytosol] + L-proline [cytosol]

869. Paroxetine Mii Glucuronide diffusion extracellular to periplasm
   Paroxetine Mii Glucuronide [extracellular space] ⇌ Paroxetine Mii Glucuronide [periplasm]

870. Glucuronate transport in via proton symport Paroxetine Mii Glucuronide, periplasmatic
   H+ [periplasm] + Paroxetine Mii Glucuronide [periplasm] → H+ [cytosol] + Paroxetine Mii Glucuronide [cytosol]

871. beta-glucuronidase reaction product export Paroxetine Mii, periplasmatic
   Paroxetine Mii [cytosol] → Paroxetine Mii [periplasm]

872. Paroxetine Mii diffusion extracellular to periplasm
   Paroxetine Mii [extracellular space] ⇌ Paroxetine Mii [periplasm]

873. Paroxetine Mi Glucuronide diffusion extracellular to periplasm
   Paroxetine Mi Glucuronide [extracellular space] ⇌ Paroxetine Mi Glucuronide [periplasm]

874. Glucuronate transport in via proton symport Paroxetine Mi Glucuronide, periplasmatic
   H+ [periplasm] + Paroxetine Mi Glucuronide [periplasm] → H+ [cytosol] + Paroxetine Mi Glucuronide [cytosol]

875. beta-glucuronidase reaction product export Paroxetine Mi, periplasmatic
   Paroxetine Mi [cytosol] → Paroxetine Mi [periplasm]

876. Paroxetine Mi diffusion extracellular to periplasm
   Paroxetine Mi [extracellular space] ⇌ Paroxetine Mi [periplasm]

877. pitavastatin-glucuronide diffusion extracellular to periplasm
   pitavastatin-glucuronide [extracellular space] ⇌ pitavastatin-glucuronide [periplasm]

878. Glucuronate transport in via proton symport pitavastatin-glucuronide, periplasmatic
   H+ [periplasm] + pitavastatin-glucuronide [periplasm] → H+ [cytosol] + pitavastatin-glucuronide [cytosol]

879. beta-glucuronidase reaction product export pitavastatin, periplasmatic
   pitavastatin [cytosol] → pitavastatin [periplasm]

880. pitavastatin diffusion extracellular to periplasm
   pitavastatin [extracellular space] ⇌ pitavastatin [periplasm]

881. pravastatin glucuronide diffusion extracellular to periplasm
   pravastatin glucuronide [extracellular space] ⇌ pravastatin glucuronide [periplasm]

882. Glucuronate transport in via proton symport pravastatin glucuronide, periplasmatic
   H+ [periplasm] + pravastatin glucuronide [periplasm] → H+ [cytosol] + pravastatin glucuronide [cytosol]

883. beta-glucuronidase reaction product export pravastatin, periplasmatic
   pravastatin [cytosol] → pravastatin [periplasm]

884. pravastatin diffusion extracellular to periplasm
   pravastatin [extracellular space] ⇌ pravastatin [periplasm]

885. Pyridoxamine diffusion extracellular to periplasm
   Pyridoxamine [extracellular space] ⇌ Pyridoxamine [periplasm]

886. Pyridoxamine transport via ECF transporter, periplasmatic
   ATP [cytosol] + H2O [cytosol] + Pyridoxamine [periplasm] → ADP [cytosol] + H+ [cytosol] + phosphate [cytosol] + Pyridoxamine [cytosol]

887. Pyridoxine diffusion extracellular to periplasm
   Pyridoxine [extracellular space] ⇌ Pyridoxine [periplasm]

888. Pyridoxine transport via ECF transporter, periplasmatic
   ATP [cytosol] + H2O [cytosol] + Pyridoxine [periplasm] → ADP [cytosol] + H+ [cytosol] + phosphate [cytosol] + Pyridoxine [cytosol]

889. Pyridoxal diffusion extracellular to periplasm
   Pyridoxal [extracellular space] ⇌ Pyridoxal [periplasm]

890. Pyridoxal transport via ECF transporter, periplasmatic
   ATP [cytosol] + H2O [cytosol] + Pyridoxal [periplasm] → ADP [cytosol] + H+ [cytosol] + phosphate [cytosol] + Pyridoxal [cytosol]

891. Ubiquinone-8 diffusion extracellular to periplasm
   Ubiquinone-8 [extracellular space] ⇌ Ubiquinone-8 [periplasm]

892. Lactam N-Glucuronide Of R406 diffusion extracellular to periplasm
   Lactam N-Glucuronide Of R406 [extracellular space] ⇌ Lactam N-Glucuronide Of R406 [periplasm]

893. Glucuronate transport in via proton symport Lactam N-Glucuronide Of R406, periplasmatic
   H+ [periplasm] + Lactam N-Glucuronide Of R406 [periplasm] → H+ [cytosol] + Lactam N-Glucuronide Of R406 [cytosol]

894. beta-glucuronidase reaction product export R406, periplasmatic
   R406 [cytosol] → R406 [periplasm]

895. R406 diffusion extracellular to periplasm
   R406 [extracellular space] ⇌ R406 [periplasm]

896. Glucuronide R529 diffusion extracellular to periplasm
   Glucuronide R529 [extracellular space] ⇌ Glucuronide R529 [periplasm]

897. Glucuronate transport in via proton symport Glucuronide R529, periplasmatic
   H+ [periplasm] + Glucuronide R529 [periplasm] → H+ [cytosol] + Glucuronide R529 [cytosol]

898. beta-glucuronidase reaction product export R529, periplasmatic
   R529 [cytosol] → R529 [periplasm]

899. R529 diffusion extracellular to periplasm
   R529 [extracellular space] ⇌ R529 [periplasm]

900. R788 (Fostamatinib) diffusion extracellular to periplasm
   R788 (Fostamatinib) [extracellular space] ⇌ R788 (Fostamatinib) [periplasm]

901. regorafenib-N-?î?Ö-glucuronide diffusion extracellular to periplasm
   regorafenib-N-ß-glucuronide [extracellular space] ⇌ regorafenib-N-ß-glucuronide [periplasm]

902. Glucuronate transport in via proton symport regorafenib-glucuronide, periplasmatic
   H+ [periplasm] + regorafenib-N-ß-glucuronide [periplasm] → H+ [cytosol] + regorafenib-N-ß-glucuronide [cytosol]

903. beta-glucuronidase reaction product export regorafenib, periplasmatic
   Regorafenib [cytosol] → Regorafenib [periplasm]

904. Regorafenib diffusion extracellular to periplasm
   Regorafenib [extracellular space] ⇌ Regorafenib [periplasm]

905. Repaglinide Acyl-Beta-D-Glucuronide diffusion extracellular to periplasm
   Repaglinide Acyl-Beta-D-Glucuronide [extracellular space] ⇌ Repaglinide Acyl-Beta-D-Glucuronide [periplasm]

906. Glucuronate transport in via proton symport Repaglinide Acyl-Beta-D-Glucuronide, periplasmatic
   H+ [periplasm] + Repaglinide Acyl-Beta-D-Glucuronide [periplasm] → H+ [cytosol] + Repaglinide Acyl-Beta-D-Glucuronide [cytosol]

907. beta-glucuronidase reaction product export Repaglinide, periplasmatic
   Repaglinide [cytosol] → Repaglinide [periplasm]

908. Repaglinide diffusion extracellular to periplasm
   Repaglinide [extracellular space] ⇌ Repaglinide [periplasm]

909. Riboflavin diffusion extracellular to periplasm
   Riboflavin [extracellular space] ⇌ Riboflavin [periplasm]

910. riboflavin transport in via proton symport reversible, periplasmatic
   H+ [periplasm] + Riboflavin [periplasm] ⇌ H+ [cytosol] + Riboflavin [cytosol]

911. D-ribose diffusion extracellular to periplasm
   D-ribose [extracellular space] ⇌ D-ribose [periplasm]

912. D-ribose transport via ABC system, periplasmatic, EC 3.6.3.17
   ATP [cytosol] + H2O [cytosol] + D-ribose [periplasm] → ADP [cytosol] + H+ [cytosol] + phosphate [cytosol] + D-ribose [cytosol]

913. D-ribose transport out via ABC system, periplasmatic
   ATP [cytosol] + H2O [cytosol] + D-ribose [cytosol] → ADP [cytosol] + H+ [cytosol] + phosphate [cytosol] + D-ribose [periplasm]